A KEGG organism pathway
Organism: Nostoc sp. PCC 7120 (Prokaryotes > Bacteria > Cyanobacteriota > Nostoc)
Genes are placed on KEGG's reference pathway by orthology. The organism may not use every step.

Reactions:
  Plastoquinol + Oxidized plastocyanin => Plastoquinone + Reduced plastocyanin. Plastoquinol + 2 Oxidized plastocyanin + 2 H+ <=> Plastoquinone + 2 Reduced plastocyanin + 4 H+ (R03817, EC 7.1.1.6). Catalysed by cytochrome b6-f complex iron-sulfur subunit: petC (all0606), petC (all1512), petC (all2453), petC (all4511).
  Plastoquinone + H2O => Plastoquinol + Oxygen. 2 H2O + 2 Plastoquinone + 4 hn <=> Oxygen + 2 Plastoquinol (R09503, EC 1.10.3.9). Catalysed by photosystem II P680 reaction center D1 protein: psbAIV (all3572), psbAII (alr3727), psbA (alr3742), psbAIII (alr4592), psbAI (alr4866); photosystem II P680 reaction center D2 protein: psbD (alr4290), psbD (alr4548).
  Reduced plastocyanin + Oxidized ferredoxin => Oxidized plastocyanin + Reduced ferredoxin. Reduced plastocyanin + Oxidized ferredoxin + hn <=> Oxidized plastocyanin + Reduced ferredoxin (R09542, EC 1.97.1.12). Catalysed by photosystem I P700 chlorophyll a apoprotein A1: psaA (alr5154); photosystem I P700 chlorophyll a apoprotein A2: psaB (alr5155), psaB (alr5314); photosystem I iron-sulfur center: psaC (asr3463).

Other genes on the map:
  psbB (all0138): photosystem II CP47 protein [K02704]
  all4000: photosystem II CP43 protein PsbC homolog [K02705]
  all4002: photosystem II CP43 protein PsbC homolog [K02705]
  all4003: photosystem II CP43 protein PsbC homolog [K02705]
  psbC (alr4291): photosystem II CP43 protein [K02705]
  psbE (asr3845): cytochrome b559 alpha-subunit [K02707]
  psbF (asr3846): cytochrome b559 beta subunit [K02708]
  psbH (asl0846): photosystem II protein [K02709]
  psbI (asr1277): photosystem II protein [K02710]
  psbJ (asr3848): photosystem II protein J [K02711]
  psbK (asl0885): photosystem II protein [K02712]
  psbL (asr3847): photosystem II protein L [K02713]
  psbM (asl0883): photosystem II protein [K02714]
  psbO (all3854): manganese-stabilzing protein precursor [K02716]
  all3076: similar to photosystem II oxygen-evolving complex 23K protein PsbP [K02717]
  psbT (asl0137): photosystem II PsbT protein [K02718]
  psbU (alr1216): photosystem II 12 kD extrinsic protein [K02719]
  psbV (all0259): cytochrome c550 [K02720]
  psbX (asr0941): photosystem II protein [K02722]
  psbY (asr1025): photosystem II protein Y [K02723]
  asr3992: hypothetical protein [K02724]
  psbZ (all1258): photosystem II 11 kD protein [K08902]
  psbW (all0801): photosystem II protein W [K08903]
  all1082: hypothetical protein [K08904]
  psaD (all0329): photosystem I reaction center subunit II [K02692]
  psaE (asr4319): photosystem I protein E [K02693]
  psaF (all0109): photosystem I subunit III precursor [K02694]
  psaI (asl3849): photosystem I protein PsaI precursor [K02696]
  psaJ (asl0108): photosystem I subunit IX [K02697]
  asl3190: similar to photosystem I subunit IX (psaJ) [K02697]
  alr5290: similar to photosystem I PsaK [K02698]
  psaK (asr4775): photosystem I subunit X [K02698]
  asr5289: similar to subunit X of photosystem I PsaK; unknown protein [K02698]
  psaL (all0107): photosystem I subunit XI [K02699]
  psaM (asr4657): photosystem I PsaM subunit [K02700]
  psaX (asr1283): photosystem I 4.8K protein [K02702]
  petA (all2452): apocytochrome f [K02634]
  petB (alr3421): plastoquinol--plastocyanin reductase, cytochrome b6 [K02635]
  petD (alr3422): plastoquinol--plastocyanin reductase, apocytochrome subunit 4 [K02637]
  petG (asr1366): cytochrome b6-f complex subunit 5 [K02640]
  asl1922: hypothetical protein [K02642]
  petM (asl4754): cytochrome b6-f complex subunit [K02643]
  petN (asl4263): PetN protein [K03689]
  petE (all0258): plastocyanin precursor [K02638]
  fdxH (all1430): heterocyst ferredoxin [K02639]
  all2919: ferredoxin [K02639]
  petF (all4148): ferredoxin I [K02639]
  alr0784: ferredoxin [K02639]
  petH (all4121): ferredoxin--NADP(+) reductase [K02641; EC 1.18.1.2]
  petJ (all0161): cytochrome c6 [K08906]
  cytA (alr4251): cytochrome c6 [K08906]
  petJ (asl0256): cytochrome c6 [K08906]
  atpE (all5038): ATP synthase epsilon subunit [K02114]
  atpB (all5039): ATP synthase beta subunit [K02112; EC 7.1.2.2, 7.2.2.1]
  atpC (all0004): ATP synthase subunit gamma [K02115]
  atpA (all0005): ATP synthase subunit alpha [K02111; EC 7.1.2.2, 7.2.2.1]
  atpD (all0006): ATP synthase subunit delta [K02113]
  atpF (all0007): ATP synthase subunit b [K02109]
  atpG (all0008): ATP synthase subunit b [K02109]
  atpH (asl0009): ATP synthase subunit c [K02110]
  atpI (all0010): ATP synthase subunit a [K02108]

This pathway is Photosynthesis - Nostoc sp. PCC 7120.
KEGG pathway ana00195
Class: Metabolism > Energy metabolism

Modules complete in this genome:
  F-type ATPase, prokaryotes and chloroplasts (M00157)
  Cytochrome b6f complex (M00162)
  Photosystem II (M00161)
  Photosystem I (M00163)
